A KEGG organism pathway
Organism: Aeromonas salmonicida O23A (Prokaryotes > Bacteria > other Gammaproteobacteria > Aeromonas)
Projected from a reference pathway through KEGG orthologs, so not all of it need apply to this organism.

[Reactions]
- L-Glutamate => L-Glutamyl 5-phosphate. ATP + L-Glutamate <=> ADP + L-Glutamyl 5-phosphate (R00239, EC 2.7.2.11). Catalysed by glutamate 5-kinase: O23A_p0060.
- L-Glutamyl 5-phosphate => L-Glutamate 5-semialdehyde. L-Glutamate 5-semialdehyde + Orthophosphate + NADP+ <=> L-Glutamyl 5-phosphate + NADPH + H+ (R03313, EC 1.2.1.41). Catalysed by glutamate-5-semialdehyde dehydrogenase: O23A_p0061.

Name of this pathway: Carbapenem biosynthesis - Aeromonas salmonicida O23A
KEGG pathway aeo00332
Class: Metabolism > Biosynthesis of other secondary metabolites
